Path2Models BMID000000140392: Fatty acid biosynthesis
Organism: Desulfomicrobium baculatum (strain DSM 4028 / VKM B-1378)
44 reactions and 12 genes.
The model assigns no subsystems; reactions are grouped by the KEGG pathway of their KEGG reaction, so a group may be only a fragment of its pathway. Arrows are two-way because the pipeline did not curate directions.

1. R07765 (MNXR1839_i), EC 1.3.1.93
   H(+) + NADH(2-) + (2E)-Octadecenoyl-[acp] <-> Octadecanoyl-[acyl-carrier protein] + NAD(+)  (intracellular)
   Genes: Dbac_0307

2. Hexadecanoyl-[acyl-carrier protein]:malonyl-CoA C-acyltransferase(decarboxylating, oxoacyl- and enoyl-reducing) (MNXR1835_i), EC 1.3.1.9, 2.3.1.86
   H(+) + NADH(2-) + trans-Hexadec-2-enoyl-[acp] <-> NAD(+) + palmitoyl-[acyl-carrier protein]  (intracellular)
   Genes: Dbac_0307

3. R07762 (MNXR36453_i), EC 2.3.1.179, 2.3.1.199, 2.3.1.41
   CO(2) + 3-Oxostearoyl-[acp] + holo-[acyl-carrier protein] <-> carboxyacetyl-[acyl-carrier protein] + palmitoyl-[acyl-carrier protein]  (intracellular)
   Genes: Dbac_0065 or Dbac_1120

4. Hexadecanoyl-[acyl-carrier protein:malonyl-CoA C-acyltransferase(decarboxylating, oxoacyl- and enoyl-reducing and thioester-hydrolysing) (MNXR1836_i), EC 1.3.1.10, 2.3.1.85
   H(+) + trans-Hexadec-2-enoyl-[acp] + NADPH <-> NADP(+) + palmitoyl-[acyl-carrier protein]  (intracellular)
   Genes: Dbac_0307

5. R07763 (MNXR192_i), EC 1.1.1.100
   H(+) + 3-Oxostearoyl-[acp] + NADPH <-> 3-Hydroxyoctadecanoyl-[acp] + NADP(+)  (intracellular)
   Genes: Dbac_0067 or Dbac_1122

6. R07764 (MNXR148_i), EC 4.2.1.134
   H2O + (2E)-Octadecenoyl-[acp] <-> 3-Hydroxyoctadecanoyl-[acp]  (intracellular)
   Genes: Dbac_3378

7. (3R)-3-Hydroxypalmitoyl-[acyl-carrier-protein]:NADP+ oxidoreductase (MNXR190_i), EC 1.1.1.100, 2.3.1.85, 2.3.1.86
   H(+) + 3-oxopalmitoyl-[acyl-carrier protein] + NADPH <-> (3R)-3-Hydroxypalmitoyl-[acyl-carrier protein] + NADP(+)  (intracellular)
   Genes: Dbac_0067 or Dbac_1122

8. (3R)-3-Hydroxypalmitoyl-[acyl-carrier-protein] hydro-lyase (MNXR146_i), EC 2.3.1.85, 2.3.1.86, 4.2.1.59, 4.2.1.61
   H2O + trans-Hexadec-2-enoyl-[acp] <-> (3R)-3-Hydroxypalmitoyl-[acyl-carrier protein]  (intracellular)
   Genes: Dbac_3378

9. (3R)-3-Hydroxytetradecanoyl-[acyl-carrier-protein]:NADP+ oxidoreductase (MNXR188_i), EC 1.1.1.100, 2.3.1.85, 2.3.1.86
   H(+) + 3-Oxotetradecanoyl-[acp] + NADPH <-> (3R)-3-Hydroxytetradecanoyl-[acyl-carrier protein] + NADP(+)  (intracellular)
   Genes: Dbac_0067 or Dbac_1122

10. (3R)-3-Hydroxypalmitoyl-[acyl-carrier-protein] hydro-lyase (MNXR144_i), EC 2.3.1.85, 2.3.1.86, 4.2.1.59, 4.2.1.61
   H2O + trans-Tetradec-2-enoyl-[acp] <-> (3R)-3-Hydroxytetradecanoyl-[acyl-carrier protein]  (intracellular)
   Genes: Dbac_3378

11. (3R)-3-Hydroxydodecanoyl-[acyl-carrier-protein]:NADP+ oxidoreductase (MNXR186_i), EC 1.1.1.100, 2.3.1.85, 2.3.1.86
   H(+) + 3-Oxododecanoyl-[acp] + NADPH <-> (R)-3-Hydroxydodecanoyl-[acp] + NADP(+)  (intracellular)
   Genes: Dbac_0067 or Dbac_1122

12. (3R)-3-Hydroxybutanoyl-[acyl-carrier-protein] hydro-lyase (MNXR142_i), EC 2.3.1.85, 2.3.1.86, 4.2.1.58, 4.2.1.59, 4.2.1.60, 4.2.1.61
   H2O + trans-Dodec-2-enoyl-[acp] <-> (R)-3-Hydroxydodecanoyl-[acp]  (intracellular)
   Genes: Dbac_3378

13. (3R)-3-Hydroxydecanoyl-[acyl-carrier-protein]:NADP+ oxidoreductase (MNXR185_i), EC 1.1.1.100, 2.3.1.85, 2.3.1.86
   H(+) + 3-Oxodecanoyl-[acp] + NADPH <-> (3R)-3-Hydroxydecanoyl-[acyl-carrier protein] + NADP(+)  (intracellular)
   Genes: Dbac_0067 or Dbac_1122

14. (3R)-3-Hydroxybutanoyl-[acyl-carrier-protein] hydro-lyase (MNXR141_i), EC 2.3.1.85, 2.3.1.86, 4.2.1.58, 4.2.1.59, 4.2.1.60, 4.2.1.61
   H2O + trans-Dec-2-enoyl-[acp] <-> (3R)-3-Hydroxydecanoyl-[acyl-carrier protein]  (intracellular)
   Genes: Dbac_3378

15. (3R)-3-Hydroxyoctanoyl-[acyl-carrier-protein]:NADP+ oxidoreductase (MNXR196_i), EC 1.1.1.100, 2.3.1.85, 2.3.1.86
   H(+) + 3-Oxooctanoyl-[acp] + NADPH <-> (3R)-3-Hydroxyoctanoyl-[acyl-carrier protein] + NADP(+)  (intracellular)
   Genes: Dbac_0067 or Dbac_1122

16. (3R)-3-Hydroxybutanoyl-[acyl-carrier-protein] hydro-lyase (MNXR152_i), EC 2.3.1.85, 2.3.1.86, 4.2.1.58, 4.2.1.59, 4.2.1.61
   H2O + trans-Oct-2-enoyl-[acp] <-> (3R)-3-Hydroxyoctanoyl-[acyl-carrier protein]  (intracellular)
   Genes: Dbac_3378

17. (3R)-3-Hydroxyhexanoyl-[acyl-carrier-protein]:NADP+ oxidoreductase (MNXR195_i), EC 1.1.1.100, 2.3.1.85, 2.3.1.86
   H(+) + 3-Oxohexanoyl-[acp] + NADPH <-> (R)-3-Hydroxyhexanoyl-[acp] + NADP(+)  (intracellular)
   Genes: Dbac_0067 or Dbac_1122

18. (3R)-3-Hydroxybutanoyl-[acyl-carrier-protein] hydro-lyase (MNXR151_i), EC 2.3.1.85, 2.3.1.86, 4.2.1.58, 4.2.1.59
   H2O + trans-Hex-2-enoyl-[acp] <-> (R)-3-Hydroxyhexanoyl-[acp]  (intracellular)
   Genes: Dbac_3378

19. (3R)-3-Hydroxybutanoyl-[acyl-carrier protein]:NADP+ oxidoreductase (MNXR15709_i), EC 1.1.1.100, 2.3.1.85, 2.3.1.86
   H(+) + acetoacetyl-[acyl-carrier protein] + NADPH <-> NADP(+) + (3R)-3-Hydroxybutanoyl-[acyl-carrier protein]  (intracellular)
   Genes: Dbac_0067 or Dbac_1122

20. (3R)-3-Hydroxybutanoyl-[acyl-carrier-protein] hydro-lyase (MNXR7646_i), EC 4.2.1.58, 4.2.1.59
   H2O + But-2-enoyl-[acyl-carrier protein] <-> (3R)-3-Hydroxybutanoyl-[acyl-carrier protein]  (intracellular)
   Genes: Dbac_3378

21. Tetradecanoyl-[acyl-carrier protein]:malonyl-CoA C-acyltransferase(decarboxylating, oxoacyl- and enoyl-reducing and thioester-hydrolysing) (MNXR1832_i), EC 1.3.1.10, 2.3.1.85
   H(+) + trans-Tetradec-2-enoyl-[acp] + NADPH <-> NADP(+) + myristoyl-[acyl-carrier protein]  (intracellular)
   Genes: Dbac_0307

22. Tetradecanoyl-[acyl-carrier protein]:malonyl-[acyl-carrier-protein] C-acyltransferase (decarboxylating) (MNXR36129_i), EC 2.3.1.179, 2.3.1.180, 2.3.1.41, 2.3.1.85, 2.3.1.86
   CO(2) + 3-oxopalmitoyl-[acyl-carrier protein] + holo-[acyl-carrier protein] <-> carboxyacetyl-[acyl-carrier protein] + myristoyl-[acyl-carrier protein]  (intracellular)
   Genes: Dbac_0065 or Dbac_1120

23. Acyl-[acyl-carrier-protein]:malonyl-[acyl-carrier-protein] C-acyltransferase (decarboxylating) (MNXR36022_i), EC 2.3.1.179, 2.3.1.180, 2.3.1.41, 2.3.1.85, 2.3.1.86
   acetyl-[acyl-carrier protein] + carboxyacetyl-[acyl-carrier protein] <-> acetoacetyl-[acyl-carrier protein] + CO(2) + holo-[acyl-carrier protein]  (intracellular)
   Genes: Dbac_0068 or Dbac_1120 or Dbac_0065

24. acetyl-CoA:[acyl-carrier-protein] S-acetyltransferase (MNXR35617_i), EC 2.3.1.179, 2.3.1.180, 2.3.1.38, 2.3.1.41, 2.3.1.85, 2.3.1.86
   CoA + acetyl-[acyl-carrier protein] <-> acetyl-CoA(4-) + holo-[acyl-carrier protein]  (intracellular)
   Genes: Dbac_0068

25. dodecanoyl-[acyl-carrier-protein]:malonyl-[acyl-carrier-protein] C-acyltransferase (decarboxylating) (MNXR54913_i), EC 2.3.1.179, 2.3.1.180, 2.3.1.41, 2.3.1.85, 2.3.1.86
   CO(2) + 3-Oxotetradecanoyl-[acp] + holo-[acyl-carrier protein] <-> carboxyacetyl-[acyl-carrier protein] + a dodecanoyl-[acp]  (intracellular)
   Genes: Dbac_0065 or Dbac_1120

26. Dodecanoyl-[acyl-carrier protein]:malonyl-CoA C-acyltransferase(decarboxylating, oxoacyl- and enoyl-reducing) (MNXR55308_i), EC 1.3.1.9, 2.3.1.86
   H(+) + NADH(2-) + trans-Dodec-2-enoyl-[acp] <-> a dodecanoyl-[acp] + NAD(+)  (intracellular)
   Genes: Dbac_0307

27. Dodecanoyl-[acyl-carrier protein]: malonyl-CoA C-acyltransferase(decarboxylating, oxoacyl- and enoyl-reducing and thioester-hydrolysing) (MNXR55309_i), EC 1.3.1.10, 2.3.1.85
   H(+) + trans-Dodec-2-enoyl-[acp] + NADPH <-> NADP(+) + a dodecanoyl-[acp]  (intracellular)
   Genes: Dbac_0307

28. Dodecanoyl-[acyl-carrier-protein] hydrolase (MNXR36855_i), EC 3.1.2.14, 3.1.2.21
   H2O + a dodecanoyl-[acp] <-> H(+) + laurate + holo-[acyl-carrier protein]  (intracellular)

29. Decanoyl-[acyl-carrier protein]:malonyl-[acyl-carrier-protein] C-acyltransferase (decarboxylating) (MNXR36128_i), EC 2.3.1.179, 2.3.1.180, 2.3.1.41, 2.3.1.85, 2.3.1.86
   CO(2) + 3-Oxododecanoyl-[acp] + holo-[acyl-carrier protein] <-> decanoyl-[acyl-carrier protein] + carboxyacetyl-[acyl-carrier protein]  (intracellular)
   Genes: Dbac_0065 or Dbac_1120

30. Decanoyl-[acyl-carrier protein]:malonyl-CoA C-acyltransferase(decarboxylating, oxoacyl- and enoyl-reducing) (MNXR1825_i), EC 1.3.1.9, 2.3.1.86
   H(+) + NADH(2-) + trans-Dec-2-enoyl-[acp] <-> decanoyl-[acyl-carrier protein] + NAD(+)  (intracellular)
   Genes: Dbac_0307

31. Decanoyl-[acyl-carrier protein]:malonyl-CoA C-acyltransferase(decarboxylating, oxoacyl- and enoyl-reducing and thioester-hydrolysing) (MNXR1826_i), EC 1.3.1.10, 2.3.1.85
   H(+) + trans-Dec-2-enoyl-[acp] + NADPH <-> decanoyl-[acyl-carrier protein] + NADP(+)  (intracellular)
   Genes: Dbac_0307

32. Octanoyl-[acyl-carrier protein]:malonyl-CoA C-acyltransferase(decarboxylating, oxoacyl- and enoyl-reducing and thioester-hydrolysing) (MNXR1848_i), EC 1.3.1.10, 2.3.1.85
   H(+) + trans-Oct-2-enoyl-[acp] + NADPH <-> NADP(+) + octanoyl-[acyl-carrier protein]  (intracellular)
   Genes: Dbac_0307

33. Hexanoyl-[acyl-carrier protein]:oxoacyl- and enoyl-reducing and thioester-hydrolysing) (MNXR1846_i), EC 1.3.1.10, 2.3.1.85
   H(+) + trans-Hex-2-enoyl-[acp] + NADPH <-> Hexanoyl-[acp] + NADP(+)  (intracellular)
   Genes: Dbac_0307

34. hexanoyl-[acyl-carrier protein]:malonyl-[acyl-carrier-protein] C-acyltransferase (decarboxylating) (MNXR36126_i), EC 2.3.1.179, 2.3.1.180, 2.3.1.41, 2.3.1.85, 2.3.1.86
   CO(2) + 3-Oxooctanoyl-[acp] + holo-[acyl-carrier protein] <-> carboxyacetyl-[acyl-carrier protein] + Hexanoyl-[acp]  (intracellular)
   Genes: Dbac_0065 or Dbac_1120

35. Hexanoyl-[acyl-carrier protein]:malonyl-CoA C-acyltransferase(decarboxylating, oxoacyl- and enoyl-reducing) (MNXR1845_i), EC 1.3.1.9, 2.3.1.86
   H(+) + NADH(2-) + trans-Hex-2-enoyl-[acp] <-> Hexanoyl-[acp] + NAD(+)  (intracellular)
   Genes: Dbac_0307

36. Tetradecanoyl-[acyl-carrier protein]:malonyl-CoA C-acyltransferase(decarboxylating, oxoacyl- and enoyl-reducing) (MNXR1831_i), EC 1.3.1.9, 2.3.1.86
   H(+) + NADH(2-) + trans-Tetradec-2-enoyl-[acp] <-> myristoyl-[acyl-carrier protein] + NAD(+)  (intracellular)
   Genes: Dbac_0307

37. Octanoyl-[acyl-carrier protein]:malonyl-CoA C-acyltransferase(decarboxylating, oxoacyl- and enoyl-reducing) (MNXR1847_i), EC 1.3.1.9, 2.3.1.86
   H(+) + NADH(2-) + trans-Oct-2-enoyl-[acp] <-> NAD(+) + octanoyl-[acyl-carrier protein]  (intracellular)
   Genes: Dbac_0307

38. Butyryl-[acyl-carrier protein]:malonyl-CoA C-acyltransferase(decarboxylating, oxoacyl- and enoyl-reducing) (MNXR1843_i), EC 1.3.1.9, 2.3.1.86
   H(+) + NADH(2-) + But-2-enoyl-[acyl-carrier protein] <-> Butyryl-[acp] + NAD(+)  (intracellular)
   Genes: Dbac_0307

39. butyryl-[acyl-carrier protein]:malonyl-[acyl-carrier-protein] C-acyltransferase (decarboxylating) (MNXR36125_i), EC 2.3.1.179, 2.3.1.180, 2.3.1.41, 2.3.1.85, 2.3.1.86
   CO(2) + 3-Oxohexanoyl-[acp] + holo-[acyl-carrier protein] <-> carboxyacetyl-[acyl-carrier protein] + Butyryl-[acp]  (intracellular)
   Genes: Dbac_0065 or Dbac_1120

40. Butyryl-[acyl-carrier protein]:malonyl-CoA C-acyltransferase(decarboxylating, oxoacyl- and enoyl-reducing and thioester-hydrolysing) (MNXR1844_i), EC 1.3.1.10
   H(+) + But-2-enoyl-[acyl-carrier protein] + NADPH <-> Butyryl-[acp] + NADP(+)  (intracellular)
   Genes: Dbac_0307

41. Octanoyl-[acyl-carrier protein]:malonyl-[acyl-carrier-protein] C-acyltransferase (decarboxylating) (MNXR36127_i), EC 2.3.1.179, 2.3.1.180, 2.3.1.41, 2.3.1.85, 2.3.1.86
   CO(2) + 3-Oxodecanoyl-[acp] + holo-[acyl-carrier protein] <-> carboxyacetyl-[acyl-carrier protein] + octanoyl-[acyl-carrier protein]  (intracellular)
   Genes: Dbac_0065 or Dbac_1120

42. Malonyl-CoA:[acyl-carrier-protein] S-malonyltransferase (MNXR35619_i), EC 2.3.1.0, 2.3.1.39, 2.3.1.85, 2.3.1.86
   CoA + carboxyacetyl-[acyl-carrier protein] <-> malonyl-CoA(5-) + holo-[acyl-carrier protein]  (intracellular)
   Genes: Dbac_1606

43. Acetyl-CoA:carbon-dioxide ligase (ADP-forming) (MNXR358_i), EC 6.4.1.2
   H(+) + malonyl-CoA(5-) + ADP + phosphate <-> acetyl-CoA(4-) + ATP + bicarbonate  (intracellular)
   Genes: Dbac_0322

44. Palmitate:CoA ligase (AMP-forming) (MNXR2003_i), EC 6.2.1.12, 6.2.1.3
   diphosphate(3-) + AMP + palmitoyl-CoA <-> palmitate + CoA + ATP  (intracellular)
   Genes: Dbac_1611 or Dbac_1690 or Dbac_2282

Genes: Dbac_0307, Dbac_3378, Dbac_0065, Dbac_1120, Dbac_0067, Dbac_1122, Dbac_0068, Dbac_1606, Dbac_1611, Dbac_1690, Dbac_2282, Dbac_0322